Pentose phosphate pathway in Bacillus subtilis subsp. subtilis str. 168
Subsystem of meh2_transposed_filled_constrained (YahyaFarooqi/AntiGEM), a genome-scale metabolic model of Bacillus subtilis subsp. subtilis str. 168. It holds 6 reactions and 5 genes.
The model file names no subsystems; reactions are grouped by the subsystem or pathway that their identifiers have in BiGG, VMH, KEGG or MetaCyc, so a group may be only a fragment of its pathway.

1. Glucose 6-phosphate dehydrogenase, EC 1.1.1.363, 1.1.1.49
   D-Glucose 6-phosphate + Nicotinamide adenine dinucleotide phosphate -> 6-phospho-D-glucono-1,5-lactone + H+ + Nicotinamide adenine dinucleotide phosphate - reduced  (cytosol)
   Genes: zwf [BSU23850]
   Rhea 15842, 15843; KEGG R00835; MetaNetX MNXR99907

2. 6-phosphogluconolactonase, EC 3.1.1.31
   6-phospho-D-glucono-1,5-lactone + H2O -> 6-Phospho-D-gluconate + H+  (cytosol)
   Rhea 12559, 12556; KEGG R02035; MetaNetX MNXR102539

3. Phosphogluconate dehydrogenase, EC 1.1.1.44, 1.1.1.351
   6-Phospho-D-gluconate + Nicotinamide adenine dinucleotide phosphate -> CO2 + Nicotinamide adenine dinucleotide phosphate - reduced + D-Ribulose 5-phosphate  (cytosol)
   Genes: gndA [BSU23860]
   Rhea 10116, 10117; KEGG R01528; MetaNetX MNXR100389

4. Ribose-5-phosphate isomerase, EC 5.3.1.6
   D-Ribulose 5-phosphate -> Alpha-D-Ribose 5-phosphate  (cytosol)
   Genes: rpiB [BSU36920]
   MetaNetX MNXR104084

5. Transketolase, EC 2.2.1.1
   D-Fructose 6-phosphate + Glyceraldehyde 3-phosphate -> D-Erythrose 4-phosphate + D-Xylulose 5-phosphate  (cytosol)
   Genes: tktA [BSU17890]
   Rhea 27627, 27628; KEGG R01830; MetaNetX MNXR104869

6. Ribulose 5-phosphate 3-epimerase, EC 5.1.3.1
   D-Xylulose 5-phosphate -> D-Ribulose 5-phosphate  (cytosol)
   Genes: rpe [BSU15790]
   Rhea 13677, 13680; KEGG R01529; MetaNetX MNXR104083